1950623.0 (lanl/friendlyNets): Riboflavin metabolism
Organism: Bacteroidales bacterium UBA5342
10 reactions and 5 genes.
The model file names no subsystems; reactions are grouped by the subsystem or pathway that their identifiers have in BiGG, VMH, KEGG or MetaCyc, so a group may be only a fragment of its pathway.

reaction | equation | compartment | EC | gene rule | PMID
D-ribulose 5-phosphate formate-lyase (L-3,4-dihydroxybutan-2-one 4-phosphate-forming) | D-Ribulose5-phosphate → Formate + 3-4-dihydroxy-2-butanone4-phosphate + H+ | cytosol | 4.1.99.12 | MDA3822822.1 | -
5-amino-6-(D-ribitylamino)uracil butanedionetransferase | 4--1-D-Ribitylamino-5-aminouracil + 3-4-dihydroxy-2-butanone4-phosphate → 6-7-Dimethyl-8--1-D-ribityllumazine + 2 H2O + Phosphate + H+ | cytosol | 2.5.1.78 | MDA3821635.1 | -
6,7-Dimethyl-8-(1-D-ribityl)lumazine:6,7-dimethyl-8-(1-D-ribityl)lumazine 2,3-butanediyltransferase | H+ + 2 6-7-Dimethyl-8--1-D-ribityllumazine → Riboflavin + 4--1-D-Ribitylamino-5-aminouracil | cytosol | 2.5.1.9 | MDA3821530.1 | -
ATP:riboflavin 5'-phosphotransferase | Riboflavin + ATP → FMN + ADP + H+ | cytosol | 2.7.1.26 | MDA3823394.1 | -
ATP:FMN adenylyltransferase | ATP + FMN → PPi + FAD | cytosol | 2.7.7.2 | MDA3823394.1 | -
GTP 7,8-8,9-dihydrolase (diphosphate-forming) | 3 H2O + GTP → 2,5-Diamino-6-(5'-phosphoribosylamino)-4-pyrimidineone + PPi + Formate + 3 H+ | cytosol | 3.5.4.25 | MDA3822822.1 | -
2,5-Diamino-6-hydroxy-4-(5-phosphoribosylamino)-pyrimidine 2-aminohydrolase | H2O + H+ + 2,5-Diamino-6-(5'-phosphoribosylamino)-4-pyrimidineone → 5-Amino-6--5-phosphoribosylaminouracil + NH3 | cytosol | 3.5.4.26 | MDA3821967.1 | -
5-amino-6-(5-phosphoribitylamino)uracil:NADP+ 1'-oxidoreductase | 5-Amino-6--5-phosphoribitylaminouracil + NADP ⇌ NADPH + H+ + 5-Amino-6--5-phosphoribosylaminouracil | cytosol | 1.1.1.193 | MDA3821967.1 | -
2,5-diamino-6-(5-phospho-D-ribitylamino)pyrimidin-4(3H)-one:NAD+ 1'-oxidoreductase | NADH + H+ + 2,5-Diamino-6-(5'-phosphoribosylamino)-4-pyrimidineone → NAD + 2,5-diamino-6-ribitylamino-4(3H)-pyrimidinone 5'-phosphate | cytosol | 1.1.1.302 | - | -
2,5-diamino-6-ribitylamino-4(3H)-pyrimidinone 5'-phosphate deaminase | 2,5-diamino-6-ribitylamino-4(3H)-pyrimidinone 5'-phosphate + H2O + H+ → NH3 + 5-Amino-6--5-phosphoribitylaminouracil | cytosol | 3.5.4.- | MDA3821967.1 | -

Genes: MDA3822822.1, MDA3823394.1, MDA3821635.1, MDA3821530.1, MDA3821967.1